# Cardiolipin Biosynthesis CL(15:0/a-15:0/i-15:0/18:2(9Z,11Z)) (SMP0222504)

Organism: Homo sapiens
Category: Metabolite Pathway / Metabolic

## Reactions among these elements
1. Dihydroxyacetone phosphate + NADH => Glycerol 3-phosphate + NAD; catalyst: Glycerol-3-phosphate dehydrogenase [NAD(+)], cytoplasmic (GPD1)
2. CDP-DG(15:0/15:0) + Glycerol 3-phosphate => PGP(15:0/15:0) + Cytidine monophosphate; catalyst: CDP-diacylglycerol--glycerol-3-phosphate 3-phosphatidyltransferase, mitochondrial

## Proteins
Glycerol-3-phosphate dehydrogenase [NAD(+)], cytoplasmic (GPD1, P21695); 1-Acyl-sn-glycerol-3-phosphate acyltransferase epsilon (AGPAT5, Q9NUQ2); Phosphatidate cytidylyltransferase 2 (CDS2, O95674); CDP-diacylglycerol--glycerol-3-phosphate 3-phosphatidyltransferase, mitochondrial (PGS1, Q32NB8); Phosphatidylglycerophosphatase and protein-tyrosine phosphatase 1 (PTPMT1, Q8WUK0); Cardiolipin synthase (CRLS1, Q9UJA2); Glycerol-3-phosphate acyltransferase

## Genes in the diagram
GPAM

## Metabolites
CDP-DG(15:0/15:0); Coenzyme A; Cytidine monophosphate; Cytidine triphosphate; Dihydroxyacetone phosphate; Glycerol 3-phosphate; Hydrogen Ion; LysoPA(15:0/0:0); NAD; NADH; Oleoyl-CoA; PA(15:0/15:0); PG(16:0/16:0); PGP(15:0/15:0); Phosphate; Pyrophosphate; Tetradecanoyl-CoA ; Water

## Summary
Cardiolipin (CL) is an important component of the inner mitochondrial membrane where it constitutes about 20% of the total lipid composition. It is essential for the optimal function of numerous enzymes that are involved in mitochondrial energy metabolism (Wikipedia). Cardiolipin biosynthesis occurs mainly in the mitochondria, but there also exists an alternative synthesis route for CDP-diacylglycerol that takes place in the endoplasmic reticulum. This second route may supplement this pathway. All membrane-localized enzymes are coloured dark green in the image. First, dihydroxyacetone phosphate (or glycerone phosphate) from glycolysis is used by the cytosolic enzyme glycerol-3-phosphate dehydrogenase [NAD(+)] to synthesize sn-glycerol 3-phosphate. Second, the mitochondrial outer membrane enzyme glycerol-3-phosphate acyltransferase esterifies an acyl-group to the sn-1 position of sn-glycerol 3-phosphate to form 1-acyl-sn-glycerol 3-phosphate (lysophosphatidic acid or LPA). Third, the enzyme 1-acyl-sn-glycerol-3-phosphate acyltransferase converts LPA into phosphatidic acid (PA or 1,2-diacyl-sn-glycerol 3-phosphate) by esterifying an acyl-group to the sn-2 position of the glycerol backbone. PA is then transferred to the inner mitochondrial membrane to continue cardiolipin synthesis. Fourth, magnesium-dependent phosphatidate cytidylyltransferase catalyzes the conversion of PA into CDP-diacylglycerol. Fifth, CDP-diacylglycerol--glycerol-3-phosphate 3-phosphatidyltransferase synthesizes phosphatidylglycerophosphate (PGP). Sixth, phosphatidylglycerophosphatase and protein-tyrosine phosphatase dephosphorylates PGP to form phosphatidylglycerol (PG). Last, cardiolipin synthase catalyzes the synthesis of cardiolipin by transferring a phosphatidyl group from a second CDP-diacylglycerol to PG. It requires a divalent metal cation cofactor.

## References
PMID 16678169, PMID 21173190, PMID 22409430, PMID 16460752, PMID 24549054, PMID 7772607, PMID 14702039, PMID 17974005